Pathway: Sulfur cycle - Pseudoalteromonas rubra
KEGG pathway prr01320
Organism: Pseudoalteromonas rubra (Prokaryotes > Bacteria > other Gammaproteobacteria > Pseudoalteromonas)
Projected from a reference pathway through KEGG orthologs, so not all of it need apply to this organism.
Class: Pathway map

Assimilatory sulfate reduction, sulfate => H2S (module M00176, complete in this genome):
1) Sulfate => Adenylyl sulfate. ATP + Sulfate <=> Diphosphate + Adenylyl sulfate (R00529, EC 2.7.7.4). Catalysed by sulfate adenylyltransferase subunit 1: AT705_13410; sulfate adenylyltransferase subunit 2: AT705_13415.
2) Adenylyl sulfate => 3'-Phosphoadenylyl sulfate. ATP + Adenylyl sulfate <=> ADP + 3'-Phosphoadenylyl sulfate (R00509, EC 2.7.1.25). Catalysed by adenylylsulfate kinase: AT705_13400.
3) 3'-Phosphoadenylyl sulfate => Sulfite. Thioredoxin + 3'-Phosphoadenylyl sulfate <=> Thioredoxin disulfide + Sulfite + Adenosine 3',5'-bisphosphate (R02021, EC 1.8.4.8). Catalysed by phosphoadenosine phosphosulfate reductase: AT705_10690.
4) Sulfite => Hydrogen sulfide. Hydrogen sulfide + 3 NADP+ + 3 H2O <=> Sulfite + 3 NADPH + 3 H+ (R00858, EC 1.8.1.2). Catalysed by sulfite reductase (NADPH) flavoprotein alpha-component: AT705_10700; sulfite reductase (NADPH) hemoprotein beta-component: AT705_10695.

Further reactions:
* Hydrogen sulfide => L-Cysteine. O-Acetyl-L-serine + Hydrogen sulfide <=> L-Cysteine + Acetate (R00897, EC 2.5.1.47). Catalysed by cysteine synthase: AT705_00440.

Modules complete in this genome:
* Cysteine biosynthesis, serine => cysteine (M00021)
* Assimilatory sulfate reduction, sulfate => H2S (M00176)
